Pathway: Aminobenzoate degradation - Rhodopseudomonas palustris TIE-1
KEGG pathway rpt00627
Organism: Rhodopseudomonas palustris TIE-1 (Prokaryotes > Bacteria > Alphaproteobacteria > Rhodopseudomonas)
Projected from a reference pathway through KEGG orthologs, so not all of it need apply to this organism.
Class: Metabolism > Xenobiotics biodegradation and metabolism

Reactions:
* Benzoyl phosphate => Benzoate. Benzoyl phosphate + H2O <=> Benzoate + Orthophosphate (R01421, EC 3.6.1.7). Catalysed by acylphosphatase: Rpal_3583.
* 4-Hydroxybenzoate => 4-Hydroxybenzoyl-CoA. ATP + 4-Hydroxybenzoate + CoA <=> AMP + Diphosphate + 4-Hydroxybenzoyl-CoA (R01300, EC 6.2.1.27). Catalysed by 4-hydroxybenzoate-CoA ligase: Rpal_0736.
* 4-Hydroxybenzoyl-CoA => Benzoyl-CoA. 4-Hydroxybenzoyl-CoA + Reduced ferredoxin <=> Benzoyl-CoA + Oxidized ferredoxin + H2O (R05316, EC 1.1.7.1). Catalysed by 4-hydroxybenzoyl-CoA reductase subunit gamma: Rpal_0737; 4-hydroxybenzoyl-CoA reductase subunit alpha: Rpal_0738; 4-hydroxybenzoyl-CoA reductase subunit beta: Rpal_0739.
* Benzoate => Benzoyl-CoA. ATP + Benzoate + CoA <=> AMP + Diphosphate + Benzoyl-CoA (R01422, EC 6.2.1.25). Catalysed by 4-hydroxybenzoate-CoA ligase: Rpal_0736; benzoate-CoA ligase: Rpal_0728.
* Vanillate => 3,4-Dihydroxybenzoate. Vanillate + Oxygen + NADH + H+ <=> 3,4-Dihydroxybenzoate + NAD+ + H2O + Formaldehyde (R05274, EC 1.14.13.82). Catalysed by vanillate monooxygenase: Rpal_4139; vanillate monooxygenase ferredoxin subunit: Rpal_4141.
* 3,4-Dihydroxybenzoate => 4-Carboxy-2-hydroxymuconate semialdehyde. 3,4-Dihydroxybenzoate + Oxygen <=> 4-Carboxy-2-hydroxymuconate semialdehyde (R01632, EC 1.13.11.8). Catalysed by protocatechuate 4,5-dioxygenase, alpha chain: Rpal_1198, Rpal_5182; protocatechuate 4,5-dioxygenase, beta chain: Rpal_1199, Rpal_5183.
* 4-Hydroxyphenylglyoxylate => 4-Hydroxybenzaldehyde. 4-Hydroxyphenylglyoxylate <=> 4-Hydroxybenzaldehyde + CO2 (R02672, EC 4.1.1.7). Catalysed by benzoylformate decarboxylase: Rpal_1799.
* Links Ferulate and Feruloyl-CoA. Ferulate + CoA + ATP <=> Feruloyl-CoA + Products of ATP breakdown (R05744, EC 6.2.1.34). Catalysed by trans-feruloyl-CoA synthase: Rpal_0814, Rpal_1907, Rpal_1989.
* alpha-Oxo-benzeneacetic acid => Benzaldehyde. alpha-Oxo-benzeneacetic acid <=> Benzaldehyde + CO2 (R01764, EC 4.1.1.7). Catalysed by benzoylformate decarboxylase: Rpal_1799.
* Phenol => 4-Hydroxybenzoate. 4-Hydroxybenzoate <=> Phenol + CO2 (R01238, EC 4.1.1.61). Catalysed by flavin prenyltransferase: Rpal_1000.
* Crotonoyl-CoA => (S)-3-Hydroxybutanoyl-CoA. (S)-3-Hydroxybutanoyl-CoA <=> Crotonoyl-CoA + H2O (R03026, EC 4.2.1.17). Catalysed by enoyl-CoA hydratase: Rpal_2014.
* Benzonitrile => Benzoate. Benzonitrile + 2 H2O <=> Benzoate + Ammonia (R05591, EC 3.5.5.1). Catalysed by nitrilase: Rpal_1751, Rpal_4645.
* Benzonitrile => Benzamide. Benzonitrile + H2O <=> Benzamide (R05596, EC 4.2.1.84). Catalysed by nitrile hydratase subunit alpha: Rpal_3145; nitrile hydratase subunit beta: Rpal_3146.
* Benzamide => Benzoate. Benzamide + H2O <=> Benzoate + Ammonia (R05590, EC 3.5.1.4). Catalysed by amidase: Rpal_1900, Rpal_1934, Rpal_3322, Rpal_3929, Rpal_4149, Rpal_4481.
* 3-O-Methylgallate => 2-Pyrone-4,6-dicarboxylate. 3-O-Methylgallate + Oxygen <=> 2-Pyrone-4,6-dicarboxylate + Methanol (R04280, EC 1.13.11.8). Catalysed by protocatechuate 4,5-dioxygenase, alpha chain: Rpal_1198, Rpal_5182; protocatechuate 4,5-dioxygenase, beta chain: Rpal_1199, Rpal_5183.
* 2-Pyrone-4,6-dicarboxylate => (1E)-4-Oxobut-1-ene-1,2,4-tricarboxylate. 2-Pyrone-4,6-dicarboxylate + H2O <=> (1E)-4-Oxobut-1-ene-1,2,4-tricarboxylate (R04277, EC 3.1.1.57). Catalysed by 2-pyrone-4,6-dicarboxylate lactonase: Rpal_5181.
* Gallate => (1E)-4-Oxobut-1-ene-1,2,4-tricarboxylate. Gallate + Oxygen <=> (1E)-4-Oxobut-1-ene-1,2,4-tricarboxylate (R09565, EC 1.13.11.8). Catalysed by protocatechuate 4,5-dioxygenase, alpha chain: Rpal_1198, Rpal_5182; protocatechuate 4,5-dioxygenase, beta chain: Rpal_1199, Rpal_5183.
* 3-O-Methylgallate => 4-Carboxy-2-hydroxy-6-methoxy-6-oxohexa-2,4-dienoate. 3-O-Methylgallate + Oxygen <=> 4-Carboxy-2-hydroxy-6-methoxy-6-oxohexa-2,4-dienoate (R09272, EC 1.13.11.8). Catalysed by protocatechuate 4,5-dioxygenase, alpha chain: Rpal_1198, Rpal_5182; protocatechuate 4,5-dioxygenase, beta chain: Rpal_1199, Rpal_5183.
* 2-Hydroxy-2-hydropyrone-4,6-dicarboxylate + NAD+ <=> 2-Pyrone-4,6-dicarboxylate + NADH + H+ (R04278, EC 1.1.1.312). Catalysed by 2-hydroxy-4-carboxymuconate semialdehyde hemiacetal dehydrogenase: Rpal_5184.
* 2-Hydroxy-2-hydropyrone-4,6-dicarboxylate + NADP+ <=> 2-Pyrone-4,6-dicarboxylate + NADPH + H+ (R04279, EC 1.1.1.312). Catalysed by 2-hydroxy-4-carboxymuconate semialdehyde hemiacetal dehydrogenase: Rpal_5184.

Compounds on the reference map, across all species:
Catechol; Anthranilate; Phenol; 4-Hydroxybenzoate; Benzoate; 2,3-Dihydroxybenzoate; 3,4-Dihydroxybenzoate; Benzaldehyde; Aniline; Feruloyl-CoA; p-Benzoquinone; Benzoyl-CoA; Hydroquinone; 4-Aminobenzoate; 3-Hydroxyanthranilate; 4-Hydroxybenzaldehyde; 4-Hydroxy-3-methoxy-benzaldehyde; 4-Nitrophenol; Crotonoyl-CoA; 1,2,3-Trihydroxybenzene; (S)-3-Hydroxybutanoyl-CoA; Gallate; Ferulate; o-Methoxyphenol; (R)-Mandelate; (S)-Mandelate; 2-Aminophenol; alpha-Oxo-benzeneacetic acid; Phloroglucinol; 2-Maleylacetate; 4-Nitrocatechol; Anthraniloyl-CoA; 4-Hydroxyaniline; Hydroxylaminobenzene; Phenolic phosphate; Benzene-1,2,4-triol; 4-Hydroxybenzoyl-CoA; (S)-4-Hydroxymandelate; 4-Nitrophenyl phosphate; 4-Hydroxyphenylglyoxylate; 2-Pyrone-4,6-dicarboxylate; 2-Aminomuconate semialdehyde; (1E)-4-Oxobut-1-ene-1,2,4-tricarboxylate; 4-Carboxy-2-hydroxymuconate semialdehyde; 2-Amino-5-oxocyclohex-1-enecarbonyl-CoA; 3-O-Methylgallate; Benzoyl phosphate; Vanillyl alcohol; 4-Aminobenzenesulfonate; Terephthalate; Parathion; Aminoparathion; Paraoxon; Diethylthiophosphoric acid; Diethylphosphoric acid; Vanillate; 4-Carboxy-4'-sulfoazobenzene; 4-Sulfocatechol; 3-Sulfomuconate; 4-Sulfolactone; Dihydrophloroglucinol; Nitrobenzene; Nitrosobenzene; 2-Hydroxy-1,4-benzoquinone; (R)-Mandelamide; 4-Hydroxy-3-methoxyphenyl-beta-hydroxypropanoyl-CoA; 1,4-Cyclohexanedione; Benzonitrile; Benzamide; Syringic acid; 3-Nitrophenol; 3-Hydroxyaminophenol; Aminohydroquinone; Phenylboronic acid; o-Nitrobenzoate; o-Hydroxylaminobenzoate; Cyclopropanecarboxylate; Cyclopropanecarboxyl-CoA; 3-Hydroxy-5-oxohexanoate; 3-Hydroxy-5-oxohexanoyl-CoA; Thiobenzamide; Thiobenzamide S-oxide; Thiobenzamide S,S-dioxide; 5-Carboxyvanillic acid; 4-Carboxy-2-hydroxy-6-methoxy-6-oxohexa-2,4-dienoate; 5,5'-Dehydrodivanillate; 2,2',3-Trihydroxy-3'-methoxy-5,5'-dicarboxybiphenyl; 4-[2-(5-Carboxy-2-hydroxy-3-methoxyphenyl)-2-oxoethylidene]-2-hydroxy-2-pentenedioate; 4-Aminocatechol; 4-Nitrobenzoate; 4-Hydroxylaminobenzoate

Related pathways:
* Benzoate degradation; Tryptophan metabolism
